Valine, leucine and isoleucine biosynthesis in Francisella halioticida
Subsystem of KBase model GCF_002211785.1, a genome-scale metabolic model of Francisella halioticida. It holds 8 reactions and 6 genes.
The model file names no subsystems; reactions are grouped by the subsystem or pathway that their identifiers have in BiGG, VMH, KEGG or MetaCyc, so a group may be only a fragment of its pathway.

reaction | equation | compartment | EC | gene rule | PMID
acetyl-CoA:3-methyl-2-oxobutanoate C-acetyltransferase (thioester-hydrolysing, carboxymethyl-forming) | H2O + Acetyl-CoA + 3-Methyl-2-oxobutanoate → CoA + H+ + 2-Isopropylmalate | cytosol | 2.3.3.13, 4.1.3.12 | CDV26_RS00615 | -
2-Isopropylmalate hydro-lyase | 2-Isopropylmalate ⇌ H2O + 2-Isopropylmaleate | cytosol | 4.2.1.33 | CDV26_RS00605 or CDV26_RS00610 or (CDV26_RS00605 and CDV26_RS00610) | -
3-Isopropylmalate hydro-lyase | 3-Isopropylmalate ⇌ H2O + 2-Isopropylmaleate | cytosol | 4.2.1.33 | CDV26_RS00605 or CDV26_RS00610 or (CDV26_RS00605 and CDV26_RS00610) | -
(S)-2-Aceto-2-hydroxybutanoate:NADP+ oxidoreductase (isomerizing) | 2-Aceto-2-hydroxybutanoate ⇌ (R)-3-Hydroxy-3-methyl-2-oxopentanoate | cytosol | 1.1.1.86, 5.4.99.3 | CDV26_RS08715 | -
(R)-2,3-Dihydroxy-3-methylpentanoate:NADP+ oxidoreductase (isomerizing) | NADP + 2,3-Dihydroxy-3-methylvalerate ⇌ NADPH + H+ + (R)-3-Hydroxy-3-methyl-2-oxopentanoate | cytosol | 1.1.1.86 | CDV26_RS08715 | -
3-Isopropylmalate:NAD+ oxidoreductase | NAD + 3-Isopropylmalate ⇌ NADH + H+ + 2-isopropyl-3-oxosuccinate | cytosol | 1.1.1.85 | CDV26_RS00600 | -
(R)-2,3-Dihydroxy-3-methylpentanoate hydro-lyase | 2,3-Dihydroxy-3-methylvalerate → H2O + 3MOP | cytosol | 4.2.1.9 | CDV26_RS07085 | -
(R)-2,3-Dihydroxy-3-methylbutanoate:NADP+ oxidoreductase (isomerizing) | NADP + 2,3-Dihydroxy-isovalerate ⇌ NADPH + H+ + 2-Oxo-3-hydroxyisovalerate | cytosol | 1.1.1.86 | CDV26_RS08715 | -